One subsystem of AGORA2 Ralstonia pickettii 12D, a genome-scale metabolic model of Ralstonia pickettii 12D, version 2.01: 304 reactions (part 2 of 2).

152. Glycyl-L-proline transport via ABC system, periplasmatic
   ATP [cytosol] + Glycylproline [periplasm] + H2O [cytosol] → ADP [cytosol] + Glycylproline [cytosol] + H+ [cytosol] + phosphate [cytosol]

153. Glycyl-L-tyrosine diffusion extracellular to periplasm
   Glycyl-L-tyrosine [extracellular space] ⇌ Glycyl-L-tyrosine [periplasm]

154. Glycyl-L-tyrosine transport via ABC system, periplasmatic
   ATP [cytosol] + Glycyl-L-tyrosine [periplasm] + H2O [cytosol] → ADP [cytosol] + Glycyl-L-tyrosine [cytosol] + H+ [cytosol] + phosphate [cytosol]

155. Glycine diffusion extracellular to periplasm
   Glycine [extracellular space] ⇌ Glycine [periplasm]

156. Water diffusion extracellular to periplasm
   H2O [extracellular space] ⇌ H2O [periplasm]

157. H2O Transport via Diffusion, periplasmatic
   H2O [periplasm] ⇌ H2O [cytosol]

158. Malonate diffusion extracellular to periplasm
   Malonate [extracellular space] ⇌ Malonate [periplasm]

159. Transport of malonate [extraorganism-cytosol](secondary symport), periplasmatic
   Malonate [periplasm] + Sodium [periplasm] ⇌ Malonate [cytosol] + Sodium [cytosol]

160. Hexadecanoate (n-C16:0) diffusion extracellular to periplasm
   Hexadecanoate (n-C16:0) [extracellular space] ⇌ Hexadecanoate (n-C16:0) [periplasm]

161. Hexadecanoate transport via proton symport, periplasmatic
   H+ [periplasm] + Hexadecanoate (n-C16:0) [periplasm] → H+ [cytosol] + Hexadecanoate (n-C16:0) [cytosol]

162. hexanesulfonate diffusion extracellular to periplasm
   hexanesulfonate [extracellular space] ⇌ hexanesulfonate [periplasm]

163. hexanesulfonate transport via ABC system, periplasmatic
   ATP [cytosol] + H2O [cytosol] + hexanesulfonate [periplasm] → ADP [cytosol] + H+ [cytosol] + hexanesulfonate [cytosol] + phosphate [cytosol]

164. Mercury (Hg+2) ABC transporter, periplasmatic
   ATP [cytosol] + H2O [cytosol] + Hg2+ [cytosol] → ADP [cytosol] + H+ [cytosol] + Hg2+ [periplasm] + phosphate [cytosol]

165. Hg2+ diffusion extracellular to periplasm
   Hg2+ [extracellular space] ⇌ Hg2+ [periplasm]

166. L-histidine diffusion extracellular to periplasm
   L-histidine [extracellular space] ⇌ L-histidine [periplasm]

167. L-histidine reversible transport via proton symport, periplasmatic
   H+ [periplasm] + L-histidine [periplasm] ⇌ H+ [cytosol] + L-histidine [cytosol]

168. Hypoxanthine diffusion extracellular to periplasm
   Hypoxanthine [extracellular space] ⇌ Hypoxanthine [periplasm]

169. Hypoxanthine Transport, periplasmatic
   Hypoxanthine [periplasm] ⇌ Hypoxanthine [cytosol]

170. proton diffusion extracellular to periplasm
   H+ [extracellular space] ⇌ H+ [periplasm]

171. L-isoleucine diffusion extracellular to periplasm
   L-isoleucine [extracellular space] ⇌ L-isoleucine [periplasm]

172. L-isoleucine transport via ABC system, periplasmatic
   ATP [cytosol] + H2O [cytosol] + L-isoleucine [periplasm] → ADP [cytosol] + H+ [cytosol] + L-isoleucine [cytosol] + phosphate [cytosol]

173. Isethionic acid diffusion extracellular to periplasm
   Isethionic acid [extracellular space] ⇌ Isethionic acid [periplasm]

174. isethionate transport via ABC system, periplasmatic
   ATP [cytosol] + H2O [cytosol] + Isethionic acid [periplasm] → ADP [cytosol] + H+ [cytosol] + Isethionic acid [cytosol] + phosphate [cytosol]

175. potassium diffusion extracellular to periplasm
   potassium [extracellular space] ⇌ potassium [periplasm]

176. D-lactate diffusion extracellular to periplasm
   D-lactate [extracellular space] ⇌ D-lactate [periplasm]

177. D-Lactate Transport via Proton Symport, periplasmatic
   H+ [periplasm] + D-lactate [periplasm] ⇌ H+ [cytosol] + D-lactate [cytosol]

178. L-lactate diffusion extracellular to periplasm
   L-lactate [extracellular space] ⇌ L-lactate [periplasm]

179. L-Lactate Reversible Transport via Proton Symport, periplasmatic
   H+ [periplasm] + L-lactate [periplasm] ⇌ H+ [cytosol] + L-lactate [cytosol]

180. Lactose diffusion extracellular to periplasm
   Lactose [extracellular space] ⇌ Lactose [periplasm]

181. lactose transport via ABC system (import), periplasmatic
   ATP [cytosol] + H2O [cytosol] + Lactose [periplasm] → ADP [cytosol] + H+ [cytosol] + Lactose [cytosol] + phosphate [cytosol]

182. L-cysteate(1-) diffusion extracellular to periplasm
   L-cysteate(1-) [extracellular space] ⇌ L-cysteate(1-) [periplasm]

183. L-cysteate transport via ABC system, periplasmatic
   L-cysteate(1-) [periplasm] + ATP [cytosol] + H2O [cytosol] → L-cysteate(1-) [cytosol] + ADP [cytosol] + H+ [cytosol] + phosphate [cytosol]

184. L-leucine diffusion extracellular to periplasm
   L-leucine [extracellular space] ⇌ L-leucine [periplasm]

185. L-leucine transport via ABC system, periplasmatic
   ATP [cytosol] + H2O [cytosol] + L-leucine [periplasm] → ADP [cytosol] + H+ [cytosol] + L-leucine [cytosol] + phosphate [cytosol]

186. L-lysine diffusion extracellular to periplasm
   L-lysine [extracellular space] ⇌ L-lysine [periplasm]

187. L-lysine reversible transport via proton symport, periplasmatic
   H+ [periplasm] + L-lysine [periplasm] ⇌ H+ [cytosol] + L-lysine [cytosol]

188. maltotriose diffusion extracellular to periplasm
   maltotriose [extracellular space] ⇌ maltotriose [periplasm]

189. Maltotriose transport via ABC system, periplasmatic, EC 3.6.3
   ATP [cytosol] + H2O [cytosol] + maltotriose [periplasm] → ADP [cytosol] + H+ [cytosol] + maltotriose [cytosol] + phosphate [cytosol]

190. Maltose diffusion extracellular to periplasm
   Maltose [extracellular space] ⇌ Maltose [periplasm]

191. maltose transport via ABC system, periplasmatic, EC 3.6.3.19
   ATP [cytosol] + H2O [cytosol] + Maltose [periplasm] → ADP [cytosol] + H+ [cytosol] + Maltose [cytosol] + phosphate [cytosol]

192. maltose transport via PEP:Pyr PTS, periplasmatic
   Maltose [periplasm] + Phosphoenolpyruvate [cytosol] → Maltose 6-phosphate [cytosol] + Pyruvate [cytosol]

193. (S)-malate(2-) diffusion extracellular to periplasm
   L-malate [extracellular space] ⇌ L-malate [periplasm]

194. Malate transport via proton symport (2 H), periplasmatic
   2 H+ [periplasm] + L-malate [periplasm] → 2 H+ [cytosol] + L-malate [cytosol]

195. L-malate reversible transport via proton symport, periplasmatic
   H+ [periplasm] + L-malate [periplasm] ⇌ H+ [cytosol] + L-malate [cytosol]

196. D-Mannose diffusion extracellular to periplasm
   D-Mannose [extracellular space] ⇌ D-Mannose [periplasm]

197. mannose transport via ABC transporter, periplasmatic
   ATP [cytosol] + H2O [cytosol] + D-Mannose [periplasm] → ADP [cytosol] + H+ [cytosol] + D-Mannose [cytosol] + phosphate [cytosol]

198. D-mannose transport via PEP:Pyr PTS, periplasmatic
   D-Mannose [periplasm] + Phosphoenolpyruvate [cytosol] → D-Mannose 6-phosphate [cytosol] + Pyruvate [cytosol]

199. methanol diffusion extracellular to periplasm
   methanol [extracellular space] ⇌ methanol [periplasm]

200. Methanol Diffusion, periplasmatic
   methanol [periplasm] ⇌ methanol [cytosol]

201. L-methionyl-L-alanine diffusion extracellular to periplasm
   L-methionyl-L-alanine [extracellular space] ⇌ L-methionyl-L-alanine [periplasm]

202. L-methionyl-L-alanine transport via ABC system, periplasmatic
   ATP [cytosol] + H2O [cytosol] + L-methionyl-L-alanine [periplasm] → ADP [cytosol] + H+ [cytosol] + L-methionyl-L-alanine [cytosol] + phosphate [cytosol]

203. L-methionine-R-sulfoxide diffusion extracellular to periplasm
   L-methionine-R-sulfoxide [extracellular space] ⇌ L-methionine-R-sulfoxide [periplasm]

204. L-methionine R-oxide transport via ABC system, periplasmatic
   ATP [cytosol] + H2O [cytosol] + L-methionine-R-sulfoxide [periplasm] → ADP [cytosol] + H+ [cytosol] + L-methionine-R-sulfoxide [cytosol] + phosphate [cytosol]

205. L-Methionine Sulfoxide diffusion extracellular to periplasm
   L-Methionine Sulfoxide [extracellular space] ⇌ L-Methionine Sulfoxide [periplasm]

206. L-methionine S-oxide transport via ABC system, periplasmatic
   ATP [cytosol] + H2O [cytosol] + L-Methionine Sulfoxide [periplasm] → ADP [cytosol] + H+ [cytosol] + L-Methionine Sulfoxide [cytosol] + phosphate [cytosol]

207. D-Methionine diffusion extracellular to periplasm
   D-Methionine [extracellular space] ⇌ D-Methionine [periplasm]

208. D-methionine transport via ABC system, periplasmatic
   ATP [cytosol] + H2O [cytosol] + D-Methionine [periplasm] → ADP [cytosol] + H+ [cytosol] + D-Methionine [cytosol] + phosphate [cytosol]

209. L-methionine diffusion extracellular to periplasm
   L-methionine [extracellular space] ⇌ L-methionine [periplasm]

210. L-methionine transport via ABC system, periplasmatic
   ATP [cytosol] + H2O [cytosol] + L-methionine [periplasm] → ADP [cytosol] + H+ [cytosol] + L-methionine [cytosol] + phosphate [cytosol]

211. magnesium diffusion extracellular to periplasm
   magnesium [extracellular space] ⇌ magnesium [periplasm]

212. magnesium transport via ABC system, periplasmatic
   ATP [cytosol] + H2O [cytosol] + magnesium [periplasm] → ADP [cytosol] + H+ [cytosol] + magnesium [cytosol] + phosphate [cytosol]

213. magnesium transport in/out via permease (no H+), periplasmatic
   magnesium [cytosol] ⇌ magnesium [periplasm]

214. Facilitated Diffusion via Aquaporin into Extracellular Space, periplasmatic
   methylammonium [cytosol] ⇌ methylammonium [periplasm]

215. methylammonium diffusion extracellular to periplasm
   methylammonium [extracellular space] ⇌ methylammonium [periplasm]

216. Mn2+ diffusion extracellular to periplasm
   Mn2+ [extracellular space] ⇌ Mn2+ [periplasm]

217. manganese transport in via proton symport, periplasmatic
   H+ [periplasm] + Mn2+ [periplasm] → H+ [cytosol] + Mn2+ [cytosol]

218. D-Mannitol diffusion extracellular to periplasm
   D-Mannitol [extracellular space] ⇌ D-Mannitol [periplasm]

219. mannitol transport via PEP:Pyr PTS, periplasmatic
   D-Mannitol [periplasm] + Phosphoenolpyruvate [cytosol] → D-Mannitol 1-phosphate [cytosol] + Pyruvate [cytosol]

220. 3-(n-Morpholino)Propanesulfonic Acid diffusion extracellular to periplasm
   3-(n-Morpholino)Propanesulfonic Acid [extracellular space] ⇌ 3-(n-Morpholino)Propanesulfonic Acid [periplasm]

221. MOPS transport via ABC system, periplasmatic
   ATP [cytosol] + H2O [cytosol] + 3-(n-Morpholino)Propanesulfonic Acid [periplasm] → ADP [cytosol] + H+ [cytosol] + 3-(n-Morpholino)Propanesulfonic Acid [cytosol] + phosphate [cytosol]

222. Menaquinone 7 diffusion extracellular to periplasm
   Menaquinone 7 [extracellular space] ⇌ Menaquinone 7 [periplasm]

223. Menaquinone secretion (menaquinone 7), periplasmatic
   Menaquinone 7 [periplasm] → Menaquinone 7 [cytosol]

224. methanesulfonate diffusion extracellular to periplasm
   methanesulfonate [extracellular space] ⇌ methanesulfonate [periplasm]

225. methanesulfonate transport via ABC system (periplasm), periplasmatic
   ATP [cytosol] + H2O [cytosol] + methanesulfonate [periplasm] → ADP [cytosol] + H+ [cytosol] + methanesulfonate [cytosol] + phosphate [cytosol]

226. Nitrous oxide diffusion extracellular to periplasm
   Nitrous oxide [extracellular space] ⇌ Nitrous oxide [periplasm]

227. Sodium diffusion extracellular to periplasm
   Sodium [extracellular space] ⇌ Sodium [periplasm]

228. Sodium Proton Antiporter (H:Na Is 1:1), periplasmatic
   H+ [periplasm] + Sodium [cytosol] ⇌ H+ [cytosol] + Sodium [periplasm]

229. Nitrosochloramphenicol diffusion extracellular to periplasm
   Nitrosochloramphenicol [extracellular space] ⇌ Nitrosochloramphenicol [periplasm]

230. Nitrosochloramphenicol transport, reversible, hypothetical reaction, periplasmatic
   Nitrosochloramphenicol [periplasm] ⇌ Nitrosochloramphenicol [cytosol]

231. Transport of Ammonium ion, periplasmatic
   Ammonium [periplasm] ⇌ Ammonium [cytosol]

232. Ammonium diffusion extracellular to periplasm
   Ammonium [extracellular space] ⇌ Ammonium [periplasm]

233. Nitrite diffusion extracellular to periplasm
   Nitrite [extracellular space] ⇌ Nitrite [periplasm]

234. nitrite transport in via proton symport, reversible, periplasmatic
   H+ [periplasm] + Nitrite [periplasm] ⇌ H+ [cytosol] + Nitrite [cytosol]

235. Nitrate diffusion extracellular to periplasm
   Nitrate [extracellular space] ⇌ Nitrate [periplasm]

236. nitrate transport via ABC system, periplasmatic, EC 3.6.3.26
   ATP [cytosol] + H2O [cytosol] + Nitrate [periplasm] → ADP [cytosol] + H+ [cytosol] + Nitrate [cytosol] + phosphate [cytosol]

237. nitrate transport in via proton symport, periplasmatic
   H+ [periplasm] + Nitrate [periplasm] → H+ [cytosol] + Nitrate [cytosol]

238. Nitric oxide diffusion extracellular to periplasm
   Nitric oxide [extracellular space] ⇌ Nitric oxide [periplasm]

239. Nitrazepam, Benzalin, Neozepam diffusion extracellular to periplasm
   Nitrazepam, Benzalin, Neozepam [extracellular space] ⇌ Nitrazepam, Benzalin, Neozepam [periplasm]

240. Nitrazepam transport, reversible, hypothetical reaction, periplasmatic
   Nitrazepam, Benzalin, Neozepam [periplasm] ⇌ Nitrazepam, Benzalin, Neozepam [cytosol]

241. O2 transport in via diffusion, periplasmatic
   O2 [periplasm] → O2 [cytosol]

242. O2 diffusion extracellular to periplasm
   O2 [extracellular space] ⇌ O2 [periplasm]

243. octadecanoate (n-C18:0) diffusion extracellular to periplasm
   octadecanoate (n-C18:0) [extracellular space] ⇌ octadecanoate (n-C18:0) [periplasm]

244. Octadecanoate transport via proton symport, periplasmatic
   H+ [periplasm] + octadecanoate (n-C18:0) [periplasm] → H+ [cytosol] + octadecanoate (n-C18:0) [cytosol]

245. Oxalate secretion by diffusion, periplasmatic
   oxalate(2-) [cytosol] → oxalate(2-) [periplasm]

246. oxalate(2-) diffusion extracellular to periplasm
   oxalate(2-) [extracellular space] ⇌ oxalate(2-) [periplasm]

247. phenylacetate diffusion extracellular to periplasm
   phenylacetate [extracellular space] ⇌ phenylacetate [periplasm]

248. phenylacetate transport in via proton symporter, periplasmatic
   H+ [periplasm] + phenylacetate [periplasm] ⇌ H+ [cytosol] + phenylacetate [cytosol]

249. Lead diffusion extracellular to periplasm
   Lead [extracellular space] ⇌ Lead [periplasm]

250. Lead (Pb+2) ABC transporter, periplasmatic
   ATP [cytosol] + H2O [cytosol] + Lead [cytosol] → ADP [cytosol] + H+ [cytosol] + Lead [periplasm] + phosphate [cytosol]

251. Protoheme diffusion extracellular to periplasm
   Protoheme [extracellular space] ⇌ Protoheme [periplasm]

252. Heme transport via ABC system, periplasmatic
   ATP [cytosol] + H2O [cytosol] + Protoheme [periplasm] → ADP [cytosol] + H+ [cytosol] + Protoheme [cytosol] + phosphate [cytosol]

253. phosphate transport via ABC system, periplasmatic
   ATP [cytosol] + H2O [cytosol] + phosphate [periplasm] → ADP [cytosol] + H+ [cytosol] + 2 phosphate [cytosol]

254. Transport of Orthophosphate, periplasmatic
   H+ [periplasm] + phosphate [periplasm] ⇌ H+ [cytosol] + phosphate [cytosol]

255. hydrogenphosphate diffusion extracellular to periplasm
   phosphate [extracellular space] ⇌ phosphate [periplasm]

256. Diphosphate export via proton symport, periplasmatic
   H+ [cytosol] + Diphosphate [cytosol] → H+ [periplasm] + Diphosphate [periplasm]

257. Diphosphate diffusion extracellular to periplasm
   Diphosphate [extracellular space] ⇌ Diphosphate [periplasm]

258. L-proline diffusion extracellular to periplasm
   L-proline [extracellular space] ⇌ L-proline [periplasm]

259. L-proline transport via ABC system, periplasmatic
   ATP [cytosol] + H2O [cytosol] + L-proline [periplasm] → ADP [cytosol] + H+ [cytosol] + phosphate [cytosol] + L-proline [cytosol]

260. L-Proline Reversible Transport via Proton Symport, periplasmatic
   H+ [periplasm] + L-proline [periplasm] ⇌ H+ [cytosol] + L-proline [cytosol]

261. Putrescine diffusion extracellular to periplasm
   Putrescine [extracellular space] ⇌ Putrescine [periplasm]

262. Putrescine-ABC transport, periplasmatic, EC 3.6.3.31
   ATP [cytosol] + H2O [cytosol] + Putrescine [periplasm] → ADP [cytosol] + H+ [cytosol] + phosphate [cytosol] + Putrescine [cytosol]

263. pullulan (n=1200 repeat units, alpha-1,4 and alph-1,6 bounds) diffusion extracellular to periplasm
   pullulan (n=1200 repeat units, alpha-1,4 and alph-1,6 bounds) [extracellular space] ⇌ pullulan (n=1200 repeat units, alpha-1,4 and alph-1,6 bounds) [periplasm]

264. pyruvate diffusion extracellular to periplasm
   Pyruvate [extracellular space] ⇌ Pyruvate [periplasm]

265. R406 diffusion extracellular to periplasm
   R406 [extracellular space] ⇌ R406 [periplasm]

266. R788 (Fostamatinib) diffusion extracellular to periplasm
   R788 (Fostamatinib) [extracellular space] ⇌ R788 (Fostamatinib) [periplasm]

267. D-ribose diffusion extracellular to periplasm
   D-ribose [extracellular space] ⇌ D-ribose [periplasm]

268. D-ribose transport via ABC system, periplasmatic, EC 3.6.3.17
   ATP [cytosol] + H2O [cytosol] + D-ribose [periplasm] → ADP [cytosol] + H+ [cytosol] + phosphate [cytosol] + D-ribose [cytosol]

269. D-ribose transport out via ABC system, periplasmatic
   ATP [cytosol] + H2O [cytosol] + D-ribose [cytosol] → ADP [cytosol] + H+ [cytosol] + phosphate [cytosol] + D-ribose [periplasm]

270. Salicin diffusion extracellular to periplasm
   Salicin [extracellular space] ⇌ Salicin [periplasm]

271. salicin transport via PEP:Pyr PTS, periplasmatic
   Phosphoenolpyruvate [cytosol] + Salicin [periplasm] → Pyruvate [cytosol] + Salicin 6-phosphate [cytosol]

272. D-glucitol diffusion extracellular to periplasm
   D-glucitol [extracellular space] ⇌ D-glucitol [periplasm]

273. D sorbitol transport via PEPPyr PTS, periplasmatic
   Phosphoenolpyruvate [cytosol] + D-glucitol [periplasm] → Pyruvate [cytosol] + D-Sorbitol 6-phosphate [cytosol]

274. L-serine diffusion extracellular to periplasm
   L-serine [extracellular space] ⇌ L-serine [periplasm]

275. L-serine reversible transport via proton symport, periplasmatic
   H+ [periplasm] + L-serine [periplasm] ⇌ H+ [cytosol] + L-serine [cytosol]

276. sulfate diffusion extracellular to periplasm
   sulfate [extracellular space] ⇌ sulfate [periplasm]

277. sulfate transport via ABC system, periplasmatic, EC 3.6.3.25
   ATP [cytosol] + H2O [cytosol] + sulfate [periplasm] → ADP [cytosol] + H+ [cytosol] + phosphate [cytosol] + sulfate [cytosol]

278. Spermidine diffusion extracellular to periplasm
   Spermidine [extracellular space] ⇌ Spermidine [periplasm]

279. spermidine transport via ABC system, periplasmatic, EC 3.6.3.31
   ATP [cytosol] + H2O [cytosol] + Spermidine [periplasm] → ADP [cytosol] + H+ [cytosol] + phosphate [cytosol] + Spermidine [cytosol]

280. Succinate diffusion extracellular to periplasm
   Succinate [extracellular space] ⇌ Succinate [periplasm]

281. succinate transport via proton symport (2 H), periplasmatic
   2 H+ [periplasm] + Succinate [periplasm] → 2 H+ [cytosol] + Succinate [cytosol]

282. succinate transport via proton symport, periplasmatic
   H+ [periplasm] + Succinate [periplasm] ⇌ H+ [cytosol] + Succinate [cytosol]

283. Sucrose diffusion extracellular to periplasm
   Sucrose [extracellular space] ⇌ Sucrose [periplasm]

284. sucrose transport via PEP:Pyr PTS, periplasmatic
   Phosphoenolpyruvate [cytosol] + Sucrose [periplasm] → Pyruvate [cytosol] + Sucrose 6-phosphate [cytosol]

285. sulfoacetate diffusion extracellular to periplasm
   sulfoacetate [extracellular space] ⇌ sulfoacetate [periplasm]

286. sulfoacetate transport via ABC system, periplasmatic
   ATP [cytosol] + H2O [cytosol] + sulfoacetate [periplasm] → ADP [cytosol] + H+ [cytosol] + phosphate [cytosol] + sulfoacetate [cytosol]

287. Taurine diffusion extracellular to periplasm
   Taurine [extracellular space] ⇌ Taurine [periplasm]

288. taurine transport via ABC system, periplasmatic, EC 3.6.3.36
   ATP [cytosol] + H2O [cytosol] + Taurine [periplasm] → ADP [cytosol] + H+ [cytosol] + phosphate [cytosol] + Taurine [cytosol]

289. Thiamin diffusion extracellular to periplasm
   Thiamin [extracellular space] ⇌ Thiamin [periplasm]

290. Thiamine Transport in via Proton Antiport, periplasmatic
   H+ [cytosol] + Thiamin [periplasm] ⇌ H+ [periplasm] + Thiamin [cytosol]

291. Trehalose diffusion extracellular to periplasm
   Trehalose [extracellular space] ⇌ Trehalose [periplasm]

292. trehalose transport via PEP:Pyr PTS, periplasmatic, EC 2.7.1.69
   Phosphoenolpyruvate [cytosol] + Trehalose [periplasm] → Pyruvate [cytosol] + alpha,alpha-Trehalose 6-phosphate [cytosol]

293. thiosulfate(2-) diffusion extracellular to periplasm
   thiosulfate(2-) [extracellular space] ⇌ thiosulfate(2-) [periplasm]

294. thiosulfate transport via ABC system, periplasmatic, EC 3.6.3.25
   ATP [cytosol] + H2O [cytosol] + thiosulfate(2-) [periplasm] → ADP [cytosol] + H+ [cytosol] + phosphate [cytosol] + thiosulfate(2-) [cytosol]

295. tetradecanoate (n-C14:0) diffusion extracellular to periplasm
   tetradecanoate (n-C14:0) [extracellular space] ⇌ tetradecanoate (n-C14:0) [periplasm]

296. Tetradecanoate transport via proton symport, periplasmatic
   H+ [periplasm] + tetradecanoate (n-C14:0) [periplasm] → H+ [cytosol] + tetradecanoate (n-C14:0) [cytosol]

297. uracil diffusion extracellular to periplasm
   uracil [extracellular space] ⇌ uracil [periplasm]

298. uracil transport in via proton symport, periplasmatic
   H+ [periplasm] + uracil [periplasm] → H+ [cytosol] + uracil [cytosol]

299. L-valine diffusion extracellular to periplasm
   L-valine [extracellular space] ⇌ L-valine [periplasm]

300. L-valine transport via ABC system, periplasmatic
   ATP [cytosol] + H2O [cytosol] + L-valine [periplasm] → ADP [cytosol] + H+ [cytosol] + phosphate [cytosol] + L-valine [cytosol]

301. Xanthine diffusion extracellular to periplasm
   Xanthine [extracellular space] ⇌ Xanthine [periplasm]

302. xanthine transport in via proton symport, periplasmatic
   H+ [periplasm] + Xanthine [periplasm] → H+ [cytosol] + Xanthine [cytosol]

303. aldehydo-D-xylose diffusion extracellular to periplasm
   aldehydo-D-xylose [extracellular space] ⇌ aldehydo-D-xylose [periplasm]

304. D-xylose transport via ABC system, periplasmatic
   ATP [cytosol] + H2O [cytosol] + aldehydo-D-xylose [periplasm] → ADP [cytosol] + H+ [cytosol] + phosphate [cytosol] + aldehydo-D-xylose [cytosol]

Subsystem: Transport, periplasmatic